glyoxylate assimilation in an organism or community that the file does not name
Subsystem of BH (cumbof/muODE), a genome-scale metabolic model of an organism or community that the file does not name. It holds 3 reactions and 4 genes.

1. Acetyl-CoA carbon-dioxide ligase, EC 2.1.3.15
   Acetyl-CoA + carboxybiotin -> Malonyl-CoA + BIOT  (cytosol)
   Genes: CP136423_1_2049

2. biotin-carboxyl-carrier-protein:carbon-dioxide ligase (ADP-forming), EC 6.3.4.14
   ATP + H2CO3 + Holo-[carboxylase] -> Phosphate + H+ + ADP + Carboxybiotin-carboxyl-carrier protein  (cytosol)
   Genes: CP136423_1_1893 or CP136423_1_2050 or CP136423_1_2635

3. Acetyl-CoA:carbon-dioxide ligase (ADP-forming), EC 2.1.3.15
   Acetyl-CoA + Carboxybiotin-carboxyl-carrier protein -> Malonyl-CoA + Holo-[carboxylase]  (cytosol)
   Genes: CP136423_1_2049

Genes: CP136423_1_2049, CP136423_1_1893, CP136423_1_2050, CP136423_1_2635